SRR9220433.asm1 (Gibbons-Lab/2021_microbiome_course_data): Carbohydrate Metabolism
Organism: an organism or community that the file does not name
10 reactions and 8 genes.
The model file names no subsystems; reactions are grouped by the subsystem or pathway that their identifiers have in BiGG, VMH, KEGG or MetaCyc, so a group may be only a fragment of its pathway.

1. 6-phospho-beta-galactosidase (6PGALSZ_1)
   H2O + Lactose-6-phosphate <=> D-Galactose 6-phosphate + Beta-D-Glucose  (cytosol)
   Genes: k141_102_455

2. ATP D-glucose 6-phosphotransferase (GLCBPP)
   ATP + Beta-D-Glucose => ADP + Beta D glucose 6 phosphate + H+  (cytosol)
   Genes: k141_112_288

3. Arbutin 6-phosphate glucohydrolase (AB6PGH_1)
   Arbutin 6-phosphate + H2O => Beta D glucose 6 phosphate + Hydroquinone  (cytosol)
   Genes: k141_102_254

4. Acetate CoA ligase AMP-forming (ACOAM)
   Acetate + ATP => Acetyl adenylate + Diphosphate  (cytosol)
   Genes: k141_42_167

5. Acetyl adenylate CoA ligase AMP-forming (AACLAM)
   Acetyl adenylate + CoA <=> Acetyl-CoA + AMP  (cytosol)
   Genes: k141_42_167

6. Hexokinase (D-glucose:ATP) (HEX1_1)
   ATP + D-Glucose => ADP + D-Glucose 6-phosphate + H+  (cytosol)
   Genes: k141_112_288

7. Hexokinase (D-fructose:ATP) (HEX7_1)
   ATP + D-Fructose => ADP + D-Fructose 6-phosphate + H+  (cytosol)
   Genes: k141_41_4

8. NAD synthase (nh3) (NADS1_1)
   ATP + Deamino-NAD+ + Ammonium => AMP + NAD+ + Diphosphate + H+  (cytosol)
   Genes: k141_42_230

9. Ribokinase reversible (RBK2)
   ATP + D-Ribose => ADP + Alpha-D-Ribose 5-phosphate + H+  (cytosol)
   Genes: k141_76_4

10. Tagatose-6-phosphate kinase (T6PK)
   ATP + D-Tagatose 6-phosphate => ADP + D-Tagatose 1,6-biphosphate + H+  (cytosol)
   Genes: k141_34_84

Genes: k141_102_455, k141_42_167, k141_102_254, k141_112_288, k141_41_4, k141_42_230, k141_76_4, k141_34_84